UMP biosynthesis II in an organism or community that the file does not name
Subsystem of Generated by homology with MetaCyc database (JunGeng/Microbiota-D3), a genome-scale metabolic model of an organism or community that the file does not name. It holds 3 reactions and 4 genes.

1. dihydroorotase;dihydrooratase, EC 3.5.2.3
   (S)-dihydroorotate + H2O <-> N-carbamoyl-L-aspartate + H+  (system)
   Genes: YP_007822413.1
   Rhea 24299; KEGG R01993

2. carbamoyl phosphate synthase;carbamoyl-phosphate synthetase;carbamoyl phosphate synthetase;glutamine-dependent carbamoyl-phosphate synthase;carbamoyl-phosphate synthase (glutamine-hydrolysing), EC 6.3.5.5
   2 ATP + L-glutamine + hydrogencarbonate + H2O -> 2 ADP + carbamoyl phosphate + L-glutamate + 2 H+ + phosphate  (system)
   Genes: YP_007824368.1 or YP_007824369.1
   Rhea 18634; KEGG R00575

3. orotate phosphoribosyltransferase, EC 2.4.2.10
   orotidine 5'-phosphate + diphosphate <-> orotate + 5-phospho-alpha-D-ribose 1-diphosphate  (system)
   Genes: YP_007823759.1
   Rhea 10383; KEGG R01870

Genes: YP_007822413.1, YP_007824368.1, YP_007824369.1, YP_007823759.1